Starch and sucrose metabolism in an organism or community that the file does not name
Subsystem of GCF_964249565.1 (pascalaldo/bigg_models_data), a genome-scale metabolic model of an organism or community that the file does not name. It holds 8 reactions and 10 genes.
The model file names no subsystems; reactions are grouped by the subsystem or pathway that their identifiers have in BiGG, VMH, KEGG or MetaCyc, so a group may be only a fragment of its pathway.

1. 6PHBG_2
   Cellobiose 6 phosphate C12H21O14P + H2O -> D-Glucose 6-phosphate + D-Glucose + 2 H+  (cytosol)
   Genes: CLOINNGCF_964249565_06105 or CLOINNGCF_964249565_09630 or CLOINNGCF_964249565_10585 or CLOINNGCF_964249565_15060

2. Beta-fructofuranosidase (FFSD1r)
   H2O + Alpha,alpha'-Trehalose 6-phosphate <-> D-Fructose + D-Glucose 6-phosphate  (cytosol)
   Genes: CLOINNGCF_964249565_12140

3. Maltose 6  phosphate glucosidase (MAL6PG), EC 3.2.1.122
   H2O + Maltose 6'-phosphate <-> D-Glucose 6-phosphate + D-Glucose  (cytosol)
   Genes: CLOINNGCF_964249565_06105 or CLOINNGCF_964249565_12140

4. Beta-glucosidase (BGLA), EC 3.2.1.21, 3.2.1.74
   Cellobiose + H2O <-> 2 D-Glucose  (cytosol)
   Genes: CLOINNGCF_964249565_11770

5. Beta-glucoside kinase (BGLK)
   ATP + Cellobiose + H2O -> ADP + D-Glucose 6-phosphate + D-Glucose + H+  (cytosol)
   Genes: CLOINNGCF_964249565_04305

6. Alpha glucosidase (MALT), EC 3.2.1.20
   H2O + Maltose -> 2 D-Glucose  (cytosol)
   Genes: CLOINNGCF_964249565_19305

7. MNXR86162 (PEPA)
   Maltose + Phosphate -> H2O + Maltose 6'-phosphate  (cytosol)
   Genes: CLOINNGCF_964249565_19300

8. PGMT_2
   Beta D Glucose 1 phosphate -> D-Glucose 6-phosphate  (cytosol)
   Genes: CLOINNGCF_964249565_13195

Genes: CLOINNGCF_964249565_06105, CLOINNGCF_964249565_09630, CLOINNGCF_964249565_10585, CLOINNGCF_964249565_15060, CLOINNGCF_964249565_11770, CLOINNGCF_964249565_04305, CLOINNGCF_964249565_12140, CLOINNGCF_964249565_19305, CLOINNGCF_964249565_19300, CLOINNGCF_964249565_13195